412418.11 (emmamglass/PATHGENN): Terpenoid backbone biosynthesis
Organism: Borrelia recurrentis A1
9 reactions and 9 genes.
The model file names no subsystems; reactions are grouped by the subsystem or pathway that their identifiers have in BiGG, VMH, KEGG or MetaCyc, so a group may be only a fragment of its pathway.
The model names genes by KEGG entries, such as bre:BRE_691. These are probably homologs, not this organism's own genes.

1. Hydroxymethylglutaryl-Coa Reductase, EC 1.1.1.88
   Mevalonic acid + 2 NAD + CoA ⇌ 2 NADH + 2 H+ + HMG-CoA  (cytosol)
   Genes: bre:BRE_691

2. (E)-4-hydroxy-3-methylbut-2-en-1-yl-diphosphate:oxidized ferredoxin, EC 1.17.7.1
   2-C-methyl-D-erythritol2-4-cyclodiphosphate + 2 Reducedferredoxin + 2 H+ ⇌ 2 Oxidizedferredoxin + H2O + 1-Hydroxy-2-methyl-2-butenyl 4-diphosphate  (cytosol)
   Genes: azz:DEW08_08080

3. (E)-4-hydroxy-3-methylbut-2-en-1-yl diphosphate reductase, EC 1.17.1.2
   1-Hydroxy-2-methyl-2-butenyl 4-diphosphate + NADH + H+ → DMAPP + H2O + NAD  (cytosol)
   Genes: mthz:MOTHA_c14000

4. Isopentenylpyrophosphate Isomerase, EC 5.3.3.2
   Isopentenyldiphosphate ⇌ DMAPP  (cytosol)
   Genes: bre:BRE_690

5. (E)-4-hydroxy-3-methylbut-2-en-1-yl diphosphate reductase, EC 1.17.1.2
   NADPH + H+ + 1-Hydroxy-2-methyl-2-butenyl 4-diphosphate → H2O + NADP + Isopentenyldiphosphate  (cytosol)
   Genes: mthz:MOTHA_c14000

6. Di-Trans,Poly-Cis-Decaprenyl-Diphosphate:Isopentenyl-Diphosphate, EC 2.5.1.31
   7 Isopentenyldiphosphate + trans,trans,cis-Geranylgeranyl diphosphate → Bactoprenyl diphosphate + 7 PPi + 7 H+  (cytosol)
   Genes: bre:BRE_122

7. (2E,6E)-Farnesyl-Diphosphate:Isopentenyl-Diphosphate Farnesyltranstransferase (Adding 5 Isopentenyl Units), EC 2.5.1.90
   Farnesyldiphosphate + 5 Isopentenyldiphosphate → Farnesylfarnesylgeraniol + 5 PPi + 5 H+  (cytosol)
   Genes: nef:GP480_00920 or bcw:Q7M_325

8. Atp:(R)-5-Phosphomevalonate Phosphotransferase, EC 2.7.4.2
   5-phosphomevalonate + ATP + H+ ⇌ 5-diphosphomevalonate + ADP  (cytosol)
   Genes: bre:BRE_693

9. Atp:(R)-5-Diphosphomevalonate Carboxy-Lyase (Adding Atp; Isopentenyl-Diphosphate-Forming), EC 4.1.1.33
   5-diphosphomevalonate + ATP → Isopentenyldiphosphate + ADP + Phosphate + CO2  (cytosol)
   Genes: bre:BRE_692

Genes: bre:BRE_122, nef:GP480_00920, bcw:Q7M_325, mthz:MOTHA_c14000, bre:BRE_691, azz:DEW08_08080, bre:BRE_693, bre:BRE_690, bre:BRE_692